Leucine Degradation and HMG-CoA Metabolism in Shewanella woodyi ATCC 51908
Subsystem of Shewanella_woodyi_ATCC_51908_SEED_model (yw595/SEED), a genome-scale metabolic model of Shewanella woodyi ATCC 51908. It holds 10 reactions and 14 genes.

1. (S)-3-Hydroxy-3-methylglutaryl-CoA hydro-lyase (rxn01504), EC 4.2.1.18
   HMG-CoA ⇌ H2O + 3-Methylglutaconyl-CoA  (cytosol)
   Genes: peg.3313

2. 3-Methylcrotonoyl-CoA:carbon-dioxide ligase (ADP-forming) (rxn02889), EC 6.4.1.4
   ATP + H2CO3 + Dimethylacryloyl-CoA ⇌ ADP + Phosphate + H+ + 3-Methylglutaconyl-CoA  (cytosol)
   Genes: peg.3312 and peg.3314

3. L-Leucine:2-oxoglutarate aminotransferase (rxn00806), EC 2.6.1.6
   2-Oxoglutarate + L-Leucine ⇌ L-Glutamate + 4MOP  (cytosol)
   Genes: (peg.419) or (peg.459)

4. L-leucine:NAD+ oxidoreductase(deaminating) (rxn00804), EC 1.4.1.9
   H2O + NAD + L-Leucine ⇌ NADH + NH3 + H+ + 4MOP  (cytosol)
   Genes: peg.2782

5. rxn07432, EC 1.2.4.4
   TPP + H+ + 4MOP → CO2 + 3-Methyl-1-hydroxybutyl-TPP  (cytosol)
   Genes: (peg.1071) or (peg.2347 and peg.2348)

6. rxn07433, EC 1.2.4.4
   Lipoamide + 3-Methyl-1-hydroxybutyl-TPP ⇌ TPP + S-(3-Methylbutanoyl)-dihydrolipoamide-E  (cytosol)
   Genes: (peg.1071) or (peg.2347 and peg.2348)

7. 3-methylbutanoyl-CoA:enzyme N6-(dihydrolipoyl)lysine (rxn06586), EC 2.3.1.168
   Dihydrolipoamide + Isovaleryl-CoA ⇌ CoA + S-(3-Methylbutanoyl)-dihydrolipoamide-E  (cytosol)
   Genes: peg.2349

8. 3-Methylbutanoyl-CoA:(acceptor) 2,3-oxidoreductase (rxn02866), EC 1.3.99.3
   FAD + Isovaleryl-CoA ⇌ FADH2 + Dimethylacryloyl-CoA  (cytosol)
   Genes: peg.3311

9. (S)-3-Hydroxy-3-methylglutaryl-CoA acetoacetate-lyase (rxn00991), EC 4.1.3.4
   HMG-CoA ⇌ Acetyl-CoA + Acetoacetate  (cytosol)
   Genes: peg.3315

10. Succinyl-CoA:3-oxo-acid CoA-transferase (rxn00290), EC 2.8.3.5
   Succinyl-CoA + Acetoacetate ⇌ Succinate + Acetoacetyl-CoA  (cytosol)
   Genes: peg.3316 and peg.3317